Pathway: Pantothenate and CoA biosynthesis - Mycobacterium tuberculosis BT2
KEGG pathway mtuu00770
Organism: Mycobacterium tuberculosis BT2 (Prokaryotes > Bacteria > Actinomycetota > Mycobacterium)
The steps and any description are KEGG's general ones. This genome's genes are matched to them by orthology.
Class: Metabolism > Metabolism of cofactors and vitamins

Pantothenate biosynthesis, valine/L-aspartate => pantothenate (module M00119, complete in this genome):
1. L-Valine <=> 3-Methyl-2-oxobutanoic acid. L-Valine + 2-Oxoglutarate <=> 3-Methyl-2-oxobutanoic acid + L-Glutamate (R01214, EC 2.6.1.42). Catalysed by branched-chain amino acid aminotransferase: ilvE (HKBT2_2332).
2. 3-Methyl-2-oxobutanoic acid => 2-Dehydropantoate. 5,10-Methylenetetrahydrofolate + 3-Methyl-2-oxobutanoic acid + H2O <=> Tetrahydrofolate + 2-Dehydropantoate (R01226, EC 2.1.2.11). Catalysed by 3-methyl-2-oxobutanoate hydroxymethyltransferase: panB (HKBT2_2349).
3. 2-Dehydropantoate <=> (R)-Pantoate. (R)-Pantoate + NADP+ <=> 2-Dehydropantoate + NADPH + H+ (R02472, EC 1.1.1.169). Catalysed by 2-dehydropantoate 2-reductase: HKBT2_2718.
4. New starting compound: L-Aspartate => beta-Alanine. L-Aspartate <=> beta-Alanine + CO2 (R00489, EC 4.1.1.11). Catalysed by aspartate 1-decarboxylase: panD (HKBT2_3811).
5. (R)-Pantoate + beta-Alanine => Pantothenate. ATP + (R)-Pantoate + beta-Alanine <=> AMP + Diphosphate + Pantothenate (R02473, EC 6.3.2.1). Catalysed by pantoate--beta-alanine ligase: panC (HKBT2_3812).

Coenzyme A biosynthesis, pantothenate => CoA (module M00120, complete in this genome):
1. Pantothenate => D-4'-Phosphopantothenate. ATP + Pantothenate <=> ADP + D-4'-Phosphopantothenate (R03018, EC 2.7.1.33). Catalysed by type I pantothenate kinase: coaA (HKBT2_1163); type III pantothenate kinase: HKBT2_3810.
2. D-4'-Phosphopantothenate => (R)-4'-Phosphopantothenoyl-L-cysteine. CTP + D-4'-Phosphopantothenate + L-Cysteine <=> CMP + Diphosphate + (R)-4'-Phosphopantothenoyl-L-cysteine (R04231, EC 6.3.2.5). Catalysed by phosphopantothenoylcysteine decarboxylase / phosphopantothenate---cysteine ligase: dfp (HKBT2_1488).
3. (R)-4'-Phosphopantothenoyl-L-cysteine => Pantetheine 4'-phosphate. (R)-4'-Phosphopantothenoyl-L-cysteine <=> Pantetheine 4'-phosphate + CO2 (R03269, EC 4.1.1.36). Catalysed by phosphopantothenoylcysteine decarboxylase / phosphopantothenate---cysteine ligase: dfp.
4. Pantetheine 4'-phosphate <=> Dephospho-CoA. ATP + Pantetheine 4'-phosphate <=> Diphosphate + Dephospho-CoA (R03035, EC 2.7.7.3). Catalysed by pantetheine-phosphate adenylyltransferase: coaD (HKBT2_3119).
5. Dephospho-CoA => CoA. ATP + Dephospho-CoA <=> ADP + CoA (R00130, EC 2.7.1.24). Catalysed by dephospho-CoA kinase: coaE (HKBT2_1727).

Further reactions:
* 3-Aminopropanal => beta-Alanine. 3-Aminopropanal + NAD+ + H2O <=> beta-Alanine + NADH + H+ (R00904, EC 1.2.1.3). Catalysed by aldehyde dehydrogenase (NAD+): HKBT2_0158, aldA (HKBT2_0808), HKBT2_0239.
* Pantetheine 4'-phosphate <=> Dephospho-CoA. Dephospho-CoA + H2O <=> Pantetheine 4'-phosphate + AMP (R03036, EC 3.6.1.9). Catalysed by nucleoside triphosphate diphosphatase: mazG (HKBT2_1078).
* CoA + Apo-[acyl-carrier protein] => Acyl-carrier protein + Adenosine 3',5'-bisphosphate. CoA + Apo-[acyl-carrier protein] <=> Adenosine 3',5'-bisphosphate + Acyl-carrier protein (R01625, EC 2.7.8.7). Catalysed by holo-[acyl-carrier protein] synthase: acpS (HKBT2_2667).
* Pyruvate => (S)-2-Acetolactate. (S)-2-Acetolactate + CO2 <=> 2 Pyruvate (R00226, EC 2.2.1.6). Catalysed by acetolactate synthase I/II/III large subunit: ilvX (HKBT2_3719), ilvB2 (HKBT2_3681), ilvB1 (HKBT2_3160); acetolactate synthase I/III small subunit: ilvN (HKBT2_3159).
* (S)-2-Acetolactate => (R)-2,3-Dihydroxy-3-methylbutanoate. (R)-2,3-Dihydroxy-3-methylbutanoate + NADP+ <=> (S)-2-Acetolactate + NADPH + H+ (R04439, EC 1.1.1.86). Catalysed by ketol-acid reductoisomerase: ilvC (HKBT2_3158).
* (R)-2,3-Dihydroxy-3-methylbutanoate => 3-Methyl-2-oxobutanoic acid. (R)-2,3-Dihydroxy-3-methylbutanoate <=> 3-Methyl-2-oxobutanoic acid + H2O (R04441, EC 4.2.1.9). Catalysed by dihydroxy-acid dehydratase: ilvD (HKBT2_0205).
* Pantetheine => Pantetheine 4'-phosphate. ATP + Pantetheine <=> ADP + Pantetheine 4'-phosphate (R02971, EC 2.7.1.33). Catalysed by type I pantothenate kinase: coaA; type III pantothenate kinase: HKBT2_3810.
* N-((R)-Pantothenoyl)-L-cysteine => (R)-4'-Phosphopantothenoyl-L-cysteine. ATP + N-((R)-Pantothenoyl)-L-cysteine <=> ADP + (R)-4'-Phosphopantothenoyl-L-cysteine (R04391, EC 2.7.1.33). Catalysed by type I pantothenate kinase: coaA; type III pantothenate kinase: HKBT2_3810.

Modules complete in this genome:
* Valine/isoleucine biosynthesis, pyruvate => valine / 2-oxobutanoate => isoleucine (M00019)
* Pantothenate biosynthesis, valine/L-aspartate => pantothenate (M00119)
* Coenzyme A biosynthesis, pantothenate => CoA (M00120)
